The Consensus Genome-Scale Metabolic Model of Yeast (ModelSEED/ModelSEEDDatabase): Nitrogen metabolism
Organism: an organism or community that the file does not name
4 reactions and 5 genes.

1. glutamate dehydrogenase (NAD) (r_0470), EC 1.4.1.2
   H2O + L-glutamate + NAD → 2-oxoglutarate + ammonium + H+ + NADH  (cytoplasm)
   Genes: COBRAProtein153
   Evidence: PMID 14554197

2. glutamate dehydrogenase (NADP) (r_0471), EC 1.4.1.4
   2-oxoglutarate + ammonium + H+ + NADPH → H2O + L-glutamate + NADP(+)  (cytoplasm)
   Genes: COBRAProtein15 or COBRAProtein838

3. glutamine synthetase (r_0476), EC 6.3.1.2
   ammonium + ATP + L-glutamate → ADP + H+ + L-glutamine + phosphate  (cytoplasm)
   Genes: COBRAProtein888
   Evidence: PMID 9611819

4. glutamate synthase (NADH2) (r_0472), EC 1.4.1.14
   2-oxoglutarate + H+ + L-glutamine + NADH → 2 L-glutamate + NAD  (cytoplasm)
   Genes: COBRAProtein145
   Evidence: PMID 9657994